A KEGG organism pathway
Organism: Setaria italica (foxtail millet) (Eukaryotes > Plants > Monocots > Grass family) (part 4 of 6)
Genes are placed on KEGG's reference pathway by orthology. The organism may not use every step.

[Further reactions]
9(S)-HPOT <=> 9,10-EOT. 9(S)-HPOT <=> 9,10-EOT + H2O (R07865, EC 4.2.1.92). Catalysed by hydroperoxide dehydratase: 101762057, 101782604, 101784451.
9(S)-HPOT <=> 3,6-Nonadienal + 9-Oxononanoic acid. 9(S)-HPOT <=> 9-Oxononanoic acid + 3,6-Nonadienal (R07868). Catalysed by hydroperoxide lyase: 101777323.
13(S)-HPOT <=> 3-Hexenal + 12-Oxo-9(Z)-dodecenoic acid. 13(S)-HPOT <=> 12-Oxo-9(Z)-dodecenoic acid + 3-Hexenal (R07870). Catalysed by hydroperoxide lyase: 101777323.
3-Hexenal <=> 3-Hexenol. 3-Hexenal + NADH + H+ <=> 3-Hexenol + NAD+ (R10783, EC 1.1.1.1). Catalysed by alcohol dehydrogenase class-P: 101766872, 101767284.
Mandelonitrile <=> Hydrogen cyanide. Mandelonitrile <=> Hydrogen cyanide + Benzaldehyde (R01767, EC 4.1.2.10). Catalysed by (R)-mandelonitrile lyase: 101763110.
L-Cysteine + Hydrogen cyanide <=> 3-Cyano-L-alanine. L-Cysteine + Hydrogen cyanide <=> Hydrogen sulfide + 3-Cyano-L-alanine (R03524, EC 4.4.1.9). Catalysed by L-3-cyanoalanine synthase/ cysteine synthase: 101779131.
3-Cyano-L-alanine <=> L-Aspartate. 3-Cyano-L-alanine + 2 H2O <=> L-Aspartate + Ammonia (R00486, EC 3.5.5.4). Catalysed by beta-cyano-L-alanine hydratase/nitrilase: 101766965, 101767363.
L-Aspartate <=> Oxaloacetate. L-Aspartate + 2-Oxoglutarate <=> Oxaloacetate + L-Glutamate (R00355, EC 2.6.1.1). Catalysed by aspartate aminotransferase, chloroplastic: 101754781; aspartate aminotransferase, cytoplasmic: 101771115; aspartate aminotransferase, mitochondrial: 101760319, 101784980.
Oxaloacetate <=> Phosphoenolpyruvate. ATP + Oxaloacetate <=> ADP + Phosphoenolpyruvate + CO2 (R00341, EC 4.1.1.49). Catalysed by phosphoenolpyruvate carboxykinase (ATP): 101783767.
Pyruvate <=> Phosphoenolpyruvate. ATP + Pyruvate <=> ADP + Phosphoenolpyruvate (R00200, EC 2.7.1.40). Catalysed by pyruvate kinase: 101758684, 101759427, 101760769, 101768352, 101769458, 101769537, 101769727, 101780488, 101781368, 101782013, 101784708, 105913521.
Pyruvate <=> Acetyl-CoA. Pyruvate + CoA + NAD+ <=> Acetyl-CoA + CO2 + NADH + H+ (R00209, EC 1.2.1.104). Catalysed by pyruvate dehydrogenase E1 component subunit alpha: 101763108, 101777006, 105913776; pyruvate dehydrogenase E1 component subunit beta: 101771006, 101771458, 101777642, 101783096; dihydrolipoyl dehydrogenase: 101756978, 101760312, 101763461, 101769227; pyruvate dehydrogenase E2 component (dihydrolipoyllysine-residue acetyltransferase): 101763713, 101765337, 101768289, 101769555, 101771199.
Caffeate <=> Caffeoyl-CoA. ATP + Caffeate + CoA <=> AMP + Diphosphate + Caffeoyl-CoA (R01943, EC 6.2.1.12). Catalysed by 4-coumarate--CoA ligase: 101757683, 101762300, 101764384, 101766826, 101769243, 101769729, 101770138, 101773471, 101774168, 101775054, 101776033, 101776259, 101776596, 101780161, 101781346, 101781746.
Caffeate <=> Ferulate. S-Adenosyl-L-methionine + Caffeate <=> S-Adenosyl-L-homocysteine + Ferulate (R03366, EC 2.1.1.68). Catalysed by caffeic acid 3-O-methyltransferase / acetylserotonin O-methyltransferase / flavone 3'-O-methyltransferase: 101765311.
Ferulate <=> Feruloyl-CoA. ATP + Ferulate + CoA <=> AMP + Diphosphate + Feruloyl-CoA (R02194, EC 6.2.1.12). Catalysed by 4-coumarate--CoA ligase: 101757683, 101762300, 101764384, 101766826, 101769243, 101769729, 101770138, 101773471, 101774168, 101775054, 101776033, 101776259, 101776596, 101780161, 101781346, 101781746.
5-Hydroxyferuloyl-CoA <=> 5-Hydroxyconiferaldehyde. 5-Hydroxyferuloyl-CoA + NADPH + H+ <=> 5-Hydroxyconiferaldehyde + CoA + NADP+ (R06569, EC 1.2.1.44). Catalysed by cinnamoyl-CoA reductase: 101755442, 101756000, 101756805, 101757221, 101761894, 101763396, 101779528, 101784783, 101785020.
5-Hydroxyconiferaldehyde <=> 5-Hydroxyconiferyl alcohol. 5-Hydroxyconiferaldehyde + NADPH + H+ <=> 5-Hydroxyconiferyl alcohol + NADP+ (R06570, EC 1.1.1.195). Catalysed by cinnamyl-alcohol dehydrogenase: 101756145, 101756551, 101757369, 101758441, 101769241, 101774322, 101774546, 101776008, 101781334, 101782190, 101786111.
5-Hydroxyconiferyl alcohol <=> Sinapyl alcohol. 5-Hydroxyconiferyl alcohol + S-Adenosyl-L-methionine <=> Sinapyl alcohol + S-Adenosyl-L-homocysteine (R06577, EC 2.1.1.68). Catalysed by caffeic acid 3-O-methyltransferase / acetylserotonin O-methyltransferase / flavone 3'-O-methyltransferase: 101765311.
Sinapyl alcohol <=> Syringyl lignin (R03919, EC 1.11.1.7). Catalysed by peroxidase: 101753387, 101753695, 101753704, 101753799, 101754194, 101754287, 101754543, 101755213, 101755294, 101755352, 101755700, 101756102, 101756505, 101756531, 101756652, 101756919, 101757067, 101757113, 101757149, 101757192, 101757315, 101757317, 101757536, 101757689, 101757720, 101757945, 101758209, 101758277, 101758359, 101758456, 101758680, 101758864, 101759025, 101759264, 101759461, 101759673, 101759739, 101759894, 101760077, 101760193, 101760480, 101760583, 101761446, 101761528, 101763195, 101763208, 101763258, 101763346, 101763613, 101763664, 101763748, 101763937, 101764017, 101764064, 101764149, 101764346, 101764555, 101764750, 101764788, 101764825, 101764963, 101765161, 101765212, 101765346, 101765618, 101765668, 101766030, 101766082, 101766490, 101766751, 101766856, 101767314, 101768840, 101769201, 101769255, 101769975, 101770542, 101770951, 101771235, 101771343, 101771903, 101772496, 101772567, 101773534, 101774598, 101774929, 101774991, 101775003, 101775109, 101775401, 101775512, 101775549, 101775750, 101775807, 101775928, 101775962, 101776191, 101776237, 101776301, 101776333, 101776354, 101776368, 101776457, 101777590, 101777887, 101778009, 101778284, 101778311, 101778334, 101778405, 101778697, 101778806, 101779151, 101779210, 101779463, 101779481, 101779763, 101779806, 101779898, 101780248, 101780647, 101780714, 101781049, 101782224, 101782279, 101782290, 101782429, 101782497, 101782535, 101783109, 101783171, 101783234, 101783643, 101785533, 101785869, 101786070, 101786185, 101786325, 101786716, 111255652, 111255817, 111256430, 111257863; peroxiredoxin 6: 101757638.
5-Hydroxyferuloyl-CoA <=> Sinapoyl-CoA. 5-Hydroxyferuloyl-CoA + S-Adenosyl-L-methionine <=> Sinapoyl-CoA + S-Adenosyl-L-homocysteine (R06578, EC 2.1.1.104). Catalysed by caffeoyl-CoA O-methyltransferase: 101780609.
Ferulate <=> 5-Hydroxyferulic acid. Ferulate + NADPH + H+ + Oxygen <=> 5-Hydroxyferulic acid + NADP+ + H2O (R07440, EC 1.14.13.-). Catalysed by ferulate-5-hydroxylase: 101770139.
5-Hydroxyferulic acid <=> Sinapate. S-Adenosyl-L-methionine + 5-Hydroxyferulic acid <=> S-Adenosyl-L-homocysteine + Sinapate (R02379, EC 2.1.1.68). Catalysed by caffeic acid 3-O-methyltransferase / acetylserotonin O-methyltransferase / flavone 3'-O-methyltransferase: 101765311.
Sinapate <=> Sinapoyl-CoA. ATP + Sinapate + CoA <=> AMP + Diphosphate + Sinapoyl-CoA (R02221, EC 6.2.1.12). Catalysed by 4-coumarate--CoA ligase: 101757683, 101762300, 101764384, 101766826, 101769243, 101769729, 101770138, 101773471, 101774168, 101775054, 101776033, 101776259, 101776596, 101780161, 101781346, 101781746.
5-Hydroxyferulic acid <=> 5-Hydroxyferuloyl-CoA. 5-Hydroxyferulic acid + CoA + ATP <=> 5-Hydroxyferuloyl-CoA + AMP + Diphosphate (R06583, EC 6.2.1.12). Catalysed by 4-coumarate--CoA ligase: 101757683, 101762300, 101764384, 101766826, 101769243, 101769729, 101770138, 101773471, 101774168, 101775054, 101776033, 101776259, 101776596, 101780161, 101781346, 101781746.
L-Tyrosine <=> 3,4-Dihydroxy-L-phenylalanine. Oxygen + 2 L-Tyrosine <=> 2 3,4-Dihydroxy-L-phenylalanine (R00031, EC 1.10.3.1). Catalysed by polyphenol oxidase: 101756663, 101772954, 101786101.
3,4-Dihydroxy-L-phenylalanine <=> Dopamine. 3,4-Dihydroxy-L-phenylalanine <=> Dopamine + CO2 (R02080, EC 4.1.1.28). Catalysed by aromatic-L-amino-acid/L-tryptophan decarboxylase: 101762761, 101763102, 101764227, 101765061, 101770354, 101771186, 101780238.
Dopamine <=> 3,4-Dihydroxyphenylacetaldehyde. Dopamine + H2O + Oxygen <=> 3,4-Dihydroxyphenylacetaldehyde + Ammonia + Hydrogen peroxide (R04300, EC 1.4.3.21). Catalysed by primary-amine oxidase: 101757997, 101765584, 101782360, 101784250.
L-Tyrosine <=> 3-(4-Hydroxyphenyl)pyruvate. L-Tyrosine + 2-Oxoglutarate <=> 3-(4-Hydroxyphenyl)pyruvate + L-Glutamate (R00734, EC 2.6.1.1, 2.6.1.5, 2.6.1.9). Catalysed by aspartate aminotransferase, chloroplastic: 101754781; tyrosine aminotransferase: 101755781, 101758101, 101769783, 101770190, 101771219, 101782097, 101785339; histidinol-phosphate aminotransferase: 101765452; aspartate aminotransferase, cytoplasmic: 101771115; aspartate aminotransferase, mitochondrial: 101760319, 101784980; bifunctional aspartate aminotransferase and glutamate/aspartate-prephenate aminotransferase: 101768098.
L-Tyrosine <=> Tyramine. L-Tyrosine <=> Tyramine + CO2 (R00736, EC 4.1.1.28). Catalysed by aromatic-L-amino-acid/L-tryptophan decarboxylase: 101762761, 101763102, 101764227, 101765061, 101770354, 101771186, 101780238.
Links L-Tyrosine and (E)-4-Hydroxyphenylacetaldoxime. L-Tyrosine + 2 Oxygen + 2 [Reduced NADPH---hemoprotein reductase] <=> (E)-4-Hydroxyphenylacetaldehyde oxime + 2 [Oxidized NADPH---hemoprotein reductase] + 3 H2O + CO2 (R10671, EC 1.14.14.36). Catalysed by tyrosine N-monooxygenase: 101771875, 101781613.
Caffeic aldehyde <=> Caffeoyl-CoA. Caffeic aldehyde + CoA + NADP+ <=> Caffeoyl-CoA + NADPH + H+ (R01941, EC 1.2.1.44). Catalysed by cinnamoyl-CoA reductase: 101755442, 101756000, 101756805, 101757221, 101761894, 101763396, 101779528, 101784783, 101785020.
Caffeic aldehyde <=> Caffeyl alcohol. Caffeic aldehyde + NADPH + H+ <=> Caffeyl alcohol + NADP+ (R06571, EC 1.1.1.195). Catalysed by cinnamyl-alcohol dehydrogenase: 101756145, 101756551, 101757369, 101758441, 101769241, 101774322, 101774546, 101776008, 101781334, 101782190, 101786111.
Caffeyl alcohol <=> Coniferyl alcohol. Caffeyl alcohol + S-Adenosyl-L-methionine <=> Coniferyl alcohol + S-Adenosyl-L-homocysteine (R06575, EC 2.1.1.68). Catalysed by caffeic acid 3-O-methyltransferase / acetylserotonin O-methyltransferase / flavone 3'-O-methyltransferase: 101765311.
Coniferyl alcohol <=> Guaiacyl lignin (R02596, EC 1.11.1.7). Catalysed by peroxidase: 101753387, 101753695, 101753704, 101753799, 101754194, 101754287, 101754543, 101755213, 101755294, 101755352, 101755700, 101756102, 101756505, 101756531, 101756652, 101756919, 101757067, 101757113, 101757149, 101757192, 101757315, 101757317, 101757536, 101757689, 101757720, 101757945, 101758209, 101758277, 101758359, 101758456, 101758680, 101758864, 101759025, 101759264, 101759461, 101759673, 101759739, 101759894, 101760077, 101760193, 101760480, 101760583, 101761446, 101761528, 101763195, 101763208, 101763258, 101763346, 101763613, 101763664, 101763748, 101763937, 101764017, 101764064, 101764149, 101764346, 101764555, 101764750, 101764788, 101764825, 101764963, 101765161, 101765212, 101765346, 101765618, 101765668, 101766030, 101766082, 101766490, 101766751, 101766856, 101767314, 101768840, 101769201, 101769255, 101769975, 101770542, 101770951, 101771235, 101771343, 101771903, 101772496, 101772567, 101773534, 101774598, 101774929, 101774991, 101775003, 101775109, 101775401, 101775512, 101775549, 101775750, 101775807, 101775928, 101775962, 101776191, 101776237, 101776301, 101776333, 101776354, 101776368, 101776457, 101777590, 101777887, 101778009, 101778284, 101778311, 101778334, 101778405, 101778697, 101778806, 101779151, 101779210, 101779463, 101779481, 101779763, 101779806, 101779898, 101780248, 101780647, 101780714, 101781049, 101782224, 101782279, 101782290, 101782429, 101782497, 101782535, 101783109, 101783171, 101783234, 101783643, 101785533, 101785869, 101786070, 101786185, 101786325, 101786716, 111255652, 111255817, 111256430, 111257863; peroxiredoxin 6: 101757638.
Coniferyl alcohol <=> 5-Hydroxyconiferyl alcohol. Coniferyl alcohol + NADPH + H+ + Oxygen <=> 5-Hydroxyconiferyl alcohol + NADP+ + H2O (R06573, EC 1.14.13.-). Catalysed by ferulate-5-hydroxylase: 101770139.
Caffeic aldehyde <=> Coniferyl aldehyde. Caffeic aldehyde + S-Adenosyl-L-methionine <=> Coniferyl aldehyde + S-Adenosyl-L-homocysteine (R06574, EC 2.1.1.68). Catalysed by caffeic acid 3-O-methyltransferase / acetylserotonin O-methyltransferase / flavone 3'-O-methyltransferase: 101765311.
Coniferyl aldehyde <=> Ferulate. Coniferyl aldehyde + H2O + NAD+ <=> Ferulate + NADH + H+ (R05700, EC 1.2.1.68). Catalysed by coniferyl-aldehyde dehydrogenase: 101753824, 101782962, 101786865.
Coniferyl aldehyde <=> Ferulate. Coniferyl aldehyde + H2O + NADP+ <=> Ferulate + NADPH + H+ (R05701, EC 1.2.1.68). Catalysed by coniferyl-aldehyde dehydrogenase: 101753824, 101782962, 101786865.
4-Coumaryl alcohol <=> p-Hydroxyphenyl lignin (R04007, EC 1.11.1.7). Catalysed by peroxidase: 101753387, 101753695, 101753704, 101753799, 101754194, 101754287, 101754543, 101755213, 101755294, 101755352, 101755700, 101756102, 101756505, 101756531, 101756652, 101756919, 101757067, 101757113, 101757149, 101757192, 101757315, 101757317, 101757536, 101757689, 101757720, 101757945, 101758209, 101758277, 101758359, 101758456, 101758680, 101758864, 101759025, 101759264, 101759461, 101759673, 101759739, 101759894, 101760077, 101760193, 101760480, 101760583, 101761446, 101761528, 101763195, 101763208, 101763258, 101763346, 101763613, 101763664, 101763748, 101763937, 101764017, 101764064, 101764149, 101764346, 101764555, 101764750, 101764788, 101764825, 101764963, 101765161, 101765212, 101765346, 101765618, 101765668, 101766030, 101766082, 101766490, 101766751, 101766856, 101767314, 101768840, 101769201, 101769255, 101769975, 101770542, 101770951, 101771235, 101771343, 101771903, 101772496, 101772567, 101773534, 101774598, 101774929, 101774991, 101775003, 101775109, 101775401, 101775512, 101775549, 101775750, 101775807, 101775928, 101775962, 101776191, 101776237, 101776301, 101776333, 101776354, 101776368, 101776457, 101777590, 101777887, 101778009, 101778284, 101778311, 101778334, 101778405, 101778697, 101778806, 101779151, 101779210, 101779463, 101779481, 101779763, 101779806, 101779898, 101780248, 101780647, 101780714, 101781049, 101782224, 101782279, 101782290, 101782429, 101782497, 101782535, 101783109, 101783171, 101783234, 101783643, 101785533, 101785869, 101786070, 101786185, 101786325, 101786716, 111255652, 111255817, 111256430, 111257863; peroxiredoxin 6: 101757638.
5-O-Caffeoylshikimic acid <=> Caffeate. 5-O-Caffeoylshikimic acid + H2O <=> Caffeate + Shikimate (R10701, EC 3.1.1.-). Catalysed by caffeoylshikimate esterase: 101756363, 101766943, 101767103, 101771318, 101777309, 101779250, 101779820, 101782364, 101784306, 101784571.
Sinapoyl aldehyde <=> Sinapoyl-CoA. Sinapoyl aldehyde + CoA + NADP+ <=> Sinapoyl-CoA + NADPH + H+ (R02220, EC 1.2.1.44). Catalysed by cinnamoyl-CoA reductase: 101755442, 101756000, 101756805, 101757221, 101761894, 101763396, 101779528, 101784783, 101785020.
Sinapoyl aldehyde <=> Sinapate. Sinapoyl aldehyde + NAD+ + H2O <=> Sinapate + NADH + H+ (R07441, EC 1.2.1.68). Catalysed by coniferyl-aldehyde dehydrogenase: 101753824, 101782962, 101786865.
Sinapoyl aldehyde <=> Sinapate. Sinapoyl aldehyde + NADP+ + H2O <=> Sinapate + NADPH + H+ (R07442, EC 1.2.1.68). Catalysed by coniferyl-aldehyde dehydrogenase: 101753824, 101782962, 101786865.
Geranylgeranyl diphosphate <=> Phytyl diphosphate. Geranylgeranyl diphosphate + 3 H+ + 3 NADPH <=> Phytyl diphosphate + 3 NADP+ (R02063, EC 1.3.1.83). Catalysed by geranylgeranyl diphosphate/geranylgeranyl-bacteriochlorophyllide a reductase: 101769245, 101784760.
Geranylgeranyl diphosphate <=> 9alpha-Copalyl diphosphate (R06312, EC 5.5.1.14). Catalysed by syn-copalyl-diphosphate synthase: 101753858, 101768451.
Stemod-13(17)-ene <=> syn-Stemoden-19-oate. Stemod-13(17)-ene + 3 Oxygen + 3 [Reduced NADPH---hemoprotein reductase] <=> syn-Stemoden-19-oate + 3 [Oxidized NADPH---hemoprotein reductase] + 4 H2O (R09921, EC 1.14.14.111). Catalysed by 9beta-pimara-7,15-diene oxidase: 101767767, 101772065, 101772739, 101776139, 101776959.
9beta-Pimara-7,15-diene <=> 9beta-Pimara-7,15-dien-19-oate. 9beta-Pimara-7,15-diene + 3 Oxygen + 3 [Reduced NADPH---hemoprotein reductase] <=> 9beta-Pimara-7,15-dien-19-oate + 3 [Oxidized NADPH---hemoprotein reductase] + 4 H2O (R09865, EC 1.14.14.111). Catalysed by 9beta-pimara-7,15-diene oxidase: 101767767, 101772065, 101772739, 101776139, 101776959.
Geranylgeranyl diphosphate <=> all-trans-Nonaprenyl diphosphate. Geranylgeranyl diphosphate + 5 Isopentenyl diphosphate <=> all-trans-Nonaprenyl diphosphate + 5 Diphosphate (R09251, EC 2.5.1.85). Catalysed by all-trans-nonaprenyl-diphosphate synthase: 101761340, 101780515.
ent-7alpha-Hydroxykaur-16-en-19-oic acid <=> 6beta,7beta-Dihydroxykaurenoic acid. ent-7alpha-Hydroxykaur-16-en-19-oic acid + [Reduced NADPH---hemoprotein reductase] + Oxygen <=> 6beta,7beta-Dihydroxykaurenoic acid + [Oxidized NADPH---hemoprotein reductase] + H2O (R06296, EC 1.14.14.107). Catalysed by ent-kaurenoic acid monooxygenase: 101759375, 101783481.
all-trans-Neurosporene <=> beta-Zeacarotene (R04801, EC 5.5.1.19). Catalysed by lycopene beta-cyclase: 101763950.
Dimethylallyl diphosphate <=> tRNA containing 6-isopentenyladenosine. Dimethylallyl diphosphate + tRNA adenine <=> Diphosphate + tRNA containing 6-isopentenyladenosine (R01122, EC 2.5.1.75). Catalysed by tRNA dimethylallyltransferase: 101757860, 101780512.
cis-Zeatin <=> O-beta-D-Glucopyranosyl-cis-zeatin. UDP-glucose + cis-Zeatin <=> UDP + O-beta-D-Glucopyranosyl-cis-zeatin (R07260, EC 2.4.1.215). Catalysed by cis-zeatin O-glucosyltransferase: 101758033, 101764819, 101773859, 101777646, 101778864, 111257853, 111258026.
Dimethylallyl diphosphate <=> N6-(delta2-Isopentenyl)-adenosine 5'-monophosphate. Dimethylallyl diphosphate + AMP <=> Diphosphate + N6-(delta2-Isopentenyl)-adenosine 5'-monophosphate (R04038, EC 2.5.1.27). Catalysed by adenylate dimethylallyltransferase (cytokinin synthase): 101759571, 101760010, 101762229, 101764222, 101775321, 101776169, 101779949, 101781905, 101782512, 111256722.
N6-(delta2-Isopentenyl)-adenosine 5'-monophosphate <=> trans-Zeatin riboside monophosphate. N6-(delta2-Isopentenyl)-adenosine 5'-monophosphate + [Reduced NADPH---hemoprotein reductase] + Oxygen <=> trans-Zeatin riboside monophosphate + [Oxidized NADPH---hemoprotein reductase] + H2O (R08055). Catalysed by cytokinin trans-hydroxylase: 101756950, 101763452.
Dihydrozeatin <=> Dihydrozeatin-O-glucoside. Dihydrozeatin + UDP-glucose <=> Dihydrozeatin-O-glucoside + UDP (R08076, EC 2.4.1.-). Catalysed by UDP-glucosyltransferase 73C: 101753136, 101753540, 101753962, 101760838, 101769889, 101776473, 101777159, 101784599.
N6-(Delta2-Isopentenyl)-adenine <=> Adenine. N6-(Delta2-Isopentenyl)-adenine + H2O + Acceptor <=> Adenine + 3-Methyl-2-butenal + Reduced acceptor (R05708, EC 1.5.99.12). Catalysed by cytokinin dehydrogenase: 101754232, 101764621, 101769142, 101770056, 101777262, 101777277, 101778401, 101779751, 101780557, 101782875.
Dimethylallyl diphosphate <=> Isopentenyladenosine-5'-triphosphate. Dimethylallyl diphosphate + ATP <=> Isopentenyladenosine-5'-triphosphate + Diphosphate (R08051, EC 2.5.1.112). Catalysed by adenylate dimethylallyltransferase (cytokinin synthase): 101759571, 101760010, 101762229, 101764222, 101775321, 101776169, 101779949, 101781905, 101782512, 111256722.
Isopentenyladenosine-5'-triphosphate <=> trans-Zeatin riboside triphosphate. Isopentenyladenosine-5'-triphosphate + [Reduced NADPH---hemoprotein reductase] + Oxygen <=> trans-Zeatin riboside triphosphate + [Oxidized NADPH---hemoprotein reductase] + H2O (R08053). Catalysed by cytokinin trans-hydroxylase: 101756950, 101763452.
Dimethylallyl diphosphate <=> 1-Hydroxy-2-methyl-2-butenyl 4-diphosphate. Dimethylallyl diphosphate + 2 Oxidized ferredoxin + H2O <=> 1-Hydroxy-2-methyl-2-butenyl 4-diphosphate + 2 Reduced ferredoxin + 2 H+ (R08210, EC 1.17.7.4). Catalysed by 4-hydroxy-3-methylbut-2-en-1-yl diphosphate reductase: 101779322.
Menaquinone <=> Menaquinol. Menaquinone + H+ + NADH <=> Menaquinol + NAD+ (R02964, EC 1.6.5.2). Catalysed by NAD(P)H dehydrogenase (quinone): 101762087, 101765255, 101766946, 101767095, 101786155.
Phylloquinol <=> Phylloquinone. Phylloquinone + NADH + H+ <=> Phylloquinol + NAD+ (R03816, EC 1.6.5.2). Catalysed by NAD(P)H dehydrogenase (quinone): 101762087, 101765255, 101766946, 101767095, 101786155.
L-Glutamate <=> 2-Oxoglutarate. 2 L-Glutamate + NAD+ <=> L-Glutamine + 2-Oxoglutarate + NADH + H+ (R00093, EC 1.4.1.14). Catalysed by glutamate synthase (NADH): 101785947.
2-Oxoglutarate <=> Succinyl-CoA. 2-Oxoglutarate + CoA + NAD+ <=> Succinyl-CoA + CO2 + NADH + H+ (R08549, EC 1.2.1.105). Catalysed by 2-oxoglutarate dehydrogenase E1 component: 101761972, 101773722; dihydrolipoyl dehydrogenase: 101756978, 101760312, 101763461, 101769227; 2-oxoglutarate dehydrogenase E2 component (dihydrolipoamide succinyltransferase): 101780606, 101786489.
L-Glutamate <=> L-Glutamyl 5-phosphate. ATP + L-Glutamate <=> ADP + L-Glutamyl 5-phosphate (R00239, EC 2.7.2.11). Catalysed by delta-1-pyrroline-5-carboxylate synthetase: 101765114, 101775420.
L-Glutamate <=> N-Acetyl-L-glutamate. Acetyl-CoA + L-Glutamate <=> CoA + N-Acetyl-L-glutamate (R00259, EC 2.3.1.1). Catalysed by glutamate N-acetyltransferase / amino-acid N-acetyltransferase: 101772146; amino-acid N-acetyltransferase: 101773856, 101786322.
N-Acetyl-L-glutamate <=> N-Acetyl-L-glutamate 5-phosphate. ATP + N-Acetyl-L-glutamate <=> ADP + N-Acetyl-L-glutamate 5-phosphate (R02649, EC 2.7.2.8). Catalysed by acetylglutamate kinase: 101763731, 101785414.
Uroporphyrinogen I <=> Coproporphyrinogen I. Uroporphyrinogen I <=> Coproporphyrinogen I + 4 CO2 (R04972, EC 4.1.1.37). Catalysed by uroporphyrinogen decarboxylase: 101753108, 101782983.
Coproporphyrinogen III <=> Coproporphyrin III. Coproporphyrinogen III + 3 Oxygen <=> Coproporphyrin III + 3 Hydrogen peroxide (R04178, EC 1.3.3.15). Catalysed by protoporphyrinogen/coproporphyrinogen III oxidase: 101757191, 101781148.
Protoporphyrin <=> Magnesium protoporphyrin. ATP + Protoporphyrin + Magnesium cation + H2O <=> ADP + Orthophosphate + Magnesium protoporphyrin + 2 H+ (R03877, EC 6.6.1.1). Catalysed by magnesium chelatase subunit H: 101786123; magnesium chelatase subunit D: 101755926; magnesium chelatase subunit I: 101766997, 101783826.
Magnesium protoporphyrin <=> Magnesium protoporphyrin monomethyl ester. S-Adenosyl-L-methionine + Magnesium protoporphyrin <=> S-Adenosyl-L-homocysteine + Magnesium protoporphyrin monomethyl ester (R04237, EC 2.1.1.11). Catalysed by magnesium-protoporphyrin O-methyltransferase: 101760280.
Magnesium protoporphyrin monomethyl ester <=> 13(1)-Hydroxy-magnesium-protoporphyrin IX 13-monomethyl ester. Magnesium protoporphyrin monomethyl ester + NADPH + H+ + Oxygen <=> 13(1)-Hydroxy-magnesium-protoporphyrin IX 13-monomethyl ester + NADP+ + H2O (R06265, EC 1.14.13.81). Catalysed by magnesium-protoporphyrin IX monomethyl ester (oxidative) cyclase: 101773118.
13(1)-Hydroxy-magnesium-protoporphyrin IX 13-monomethyl ester <=> 13(1)-Oxo-magnesium-protoporphyrin IX 13-monomethyl ester. 13(1)-Hydroxy-magnesium-protoporphyrin IX 13-monomethyl ester + NADPH + H+ + Oxygen <=> 13(1)-Oxo-magnesium-protoporphyrin IX 13-monomethyl ester + NADP+ + 2 H2O (R06266, EC 1.14.13.81). Catalysed by magnesium-protoporphyrin IX monomethyl ester (oxidative) cyclase: 101773118.
13(1)-Oxo-magnesium-protoporphyrin IX 13-monomethyl ester <=> Divinylprotochlorophyllide. 13(1)-Oxo-magnesium-protoporphyrin IX 13-monomethyl ester + NADPH + H+ + Oxygen <=> Divinylprotochlorophyllide + NADP+ + 2 H2O (R06267, EC 1.14.13.81). Catalysed by magnesium-protoporphyrin IX monomethyl ester (oxidative) cyclase: 101773118.
Heme <=> Heme O. Heme + H2O + trans,trans-Farnesyl diphosphate <=> Heme O + Diphosphate (R07411, EC 2.5.1.141). Catalysed by heme o synthase: 101778955.
Heme O <=> Heme A. Heme O + H2O + 2 Acceptor <=> Heme A + 2 Reduced acceptor (R07412, EC 1.17.99.9). Catalysed by heme a synthase: 101756104, 101783157.
Heme <=> Biliverdin. Heme + 6 Reduced ferredoxin + 3 Oxygen + 6 H+ <=> Biliverdin + Fe2+ + CO + 6 Oxidized ferredoxin + 3 H2O (R11579, EC 1.14.15.20). Catalysed by heme oxygenase (biliverdin-producing, ferredoxin): 101760150, 101764063.
3-Phospho-D-glycerate <=> 3-Phospho-D-glyceroyl phosphate. ATP + 3-Phospho-D-glycerate <=> ADP + 3-Phospho-D-glyceroyl phosphate (R01512, EC 2.7.2.3). Catalysed by phosphoglycerate kinase: 101754103, 101759360, 101765234, 101775268, 101785907.
3-Phospho-D-glycerate <=> 3-Phosphonooxypyruvate. 3-Phospho-D-glycerate + NAD+ <=> 3-Phosphonooxypyruvate + NADH + H+ (R01513, EC 1.1.1.95). Catalysed by D-3-phosphoglycerate dehydrogenase / 2-oxoglutarate reductase: 101762755, 101763922, 101779007.
L-Serine <=> Pyruvate. L-Serine <=> Pyruvate + Ammonia (R00220, EC 4.3.1.19). Catalysed by threonine dehydratase: 101754060.
L-Serine <=> O-Phospho-L-serine. O-Phospho-L-serine + H2O <=> L-Serine + Orthophosphate (R00582, EC 3.1.3.3). Catalysed by phosphoserine phosphatase: 101786288.
O-Phospho-L-serine <=> 3-Phosphonooxypyruvate. O-Phospho-L-serine + 2-Oxoglutarate <=> 3-Phosphonooxypyruvate + L-Glutamate (R04173, EC 2.6.1.52). Catalysed by phosphoserine aminotransferase: 101769748.
L-Cystathionine <=> L-Homocysteine. L-Cystathionine + H2O <=> L-Homocysteine + Ammonia + Pyruvate (R01286, EC 4.4.1.13). Catalysed by cysteine-S-conjugate beta-lyase: 101767849.
2-(2'-Methylthio)ethylmalic acid <=> 3-(2'-Methylthio)ethylmalic acid (R08620, EC 4.2.1.170). Catalysed by 3-isopropylmalate/(R)-2-methylmalate dehydratase large subunit: 101766127.
2-Oxo-5-methylthiopentanoic acid <=> Homomethionine. 2-Oxo-5-methylthiopentanoic acid + L-Amino acid <=> Homomethionine + 2-Oxo acid (R08622, EC 2.6.1.-). Catalysed by branched-chain amino acid aminotransferase: 101762712, 101764742, 101776890, 101783509, 101784788.
L-Homocysteine <=> L-Methionine. 5-Methyltetrahydropteroyltri-L-glutamate + L-Homocysteine <=> Tetrahydropteroyltri-L-glutamate + L-Methionine (R04405, EC 2.1.1.14). Catalysed by 5-methyltetrahydropteroyltriglutamate--homocysteine methyltransferase: 101760389, 101772515.
L-Homocysteine <=> L-Methionine. S-Methyl-L-methionine + L-Homocysteine <=> 2 L-Methionine (R11063, EC 2.1.1.10). Catalysed by homocysteine S-methyltransferase: 101761102, 101774971.
2-Phospho-D-glycerate <=> Phosphoenolpyruvate. 2-Phospho-D-glycerate <=> Phosphoenolpyruvate + H2O (R00658, EC 4.2.1.11). Catalysed by enolase 1/2/3: 101769604, 101773509, 101781167, 101781858.
2-Phospho-D-glycerate <=> 3-Phospho-D-glycerate (R01518, EC 5.4.2.11, 5.4.2.12). Catalysed by 2,3-bisphosphoglycerate-dependent phosphoglycerate mutase: 101776203, 101779248; 2,3-bisphosphoglycerate-independent phosphoglycerate mutase: 101763813, 101771740; 2,3-bisphosphoglycerate-dependent phosphoglycerate mutase: 101755364, 101755772, 101756171, 101756845, 101757916, 101758612, 101773294, 101775634, 101781831, 101782231.
Ammonia <=> L-Glutamine. L-Glutamine + H2O <=> L-Glutamate + Ammonia (R00256, EC 6.3.5.5). Catalysed by carbamoyl-phosphate synthase large subunit: 101771766; carbamoyl-phosphate synthase small subunit: 101760597.
L-Proline <=> (S)-1-Pyrroline-5-carboxylate. L-Proline + NAD+ <=> (S)-1-Pyrroline-5-carboxylate + NADH + H+ (R01248, EC 1.5.1.2). Catalysed by pyrroline-5-carboxylate reductase: 101764215.
L-Proline <=> (S)-1-Pyrroline-5-carboxylate. L-Proline + NADP+ <=> (S)-1-Pyrroline-5-carboxylate + NADPH + H+ (R01251, EC 1.5.1.2). Catalysed by pyrroline-5-carboxylate reductase: 101764215.
L-Proline <=> (S)-1-Pyrroline-5-carboxylate. L-Proline + Quinone <=> (S)-1-Pyrroline-5-carboxylate + Hydroquinone (R01253, EC 1.5.5.2). Catalysed by proline dehydrogenase: 101775799.
ATP + Glycerol <=> ADP + sn-Glycerol 3-phosphate (R00847, EC 2.7.1.30). Catalysed by glycerol kinase: 101769024.
Links sn-Glycerol 3-phosphate and Glycerol. sn-Glycerol 3-phosphate + H2O <=> Glycerol + Orthophosphate (R00841, EC 3.1.3.21). Catalysed by (DL)-glycerol-3-phosphatase: 101768174, 101779112.
ADP <=> ATP. ATP + H2O <=> ADP + Orthophosphate (R00086, EC 3.6.1.15, 3.6.1.5). Catalysed by apyrase: 101764324, 101772875; nucleoside-triphosphatase: 101782829; apyrase: 101757382, 101769705, 101770111, 101775667, 101786001.
Links 1-Acylglycerol and Glycerol. 1-Acylglycerol + H2O <=> Glycerol + Fatty acid (R01351, EC 3.1.1.23). Catalysed by acylglycerol lipase: 101763329, 101774507, 101776590, 101780690, 101783985, 101785709.
Links D-Glyceraldehyde and D-Glycerate. D-Glyceraldehyde + NAD+ + H2O <=> D-Glycerate + NADH + H+ (R01752, EC 1.2.1.3). Catalysed by aldehyde dehydrogenase (NAD+): 101755454, 101761749, 101762488, 101762799, 101777230, 101782764; aldehyde dehydrogenase family 7 member A1: 101759802.
Links Triacylglycerol and 1,2-Diacyl-sn-glycerol. Triacylglycerol + H2O <=> 1,2-Diacyl-sn-glycerol + Fatty acid (R02250, EC 3.1.1.3). Catalysed by TAG lipase / steryl ester hydrolase / phospholipase A2 / LPA acyltransferase: 101756741, 101775418.
1,2-Diacyl-sn-glycerol <=> Phosphatidate. Phosphatidate + H2O <=> 1,2-Diacyl-sn-glycerol + Orthophosphate (R02239, EC 3.1.3.4). Catalysed by phosphatidate phosphatase LPIN: 101759690, 101775774; diacylglycerol diphosphate phosphatase / phosphatidate phosphatase: 101766426, 101768991, 101771874, 101778524, 101778548, 101779236, 101781369, 101782102.

Name of this pathway: Biosynthesis of secondary metabolites - Setaria italica (foxtail millet)
KEGG pathway sita01110
